Pyruvate metabolism in [Eubacterium] ventriosum (metagenomic species pangenome msp_0236)
Subsystem of Gut microbiome atlas model msp_0236, a genome-scale metabolic model of [Eubacterium] ventriosum (metagenomic species pangenome msp_0236). It holds 15 reactions.
The model file names no subsystems; reactions are grouped by the subsystem or pathway that their identifiers have in BiGG, VMH, KEGG or MetaCyc, so a group may be only a fragment of its pathway.

1. (S)-Lactate:ferricytochrome-c 2-oxidoreductase, EC 1.1.2.3
   2 Cytochrome c3+ + L-Lactate -> Pyruvate + 2 H+ + 2 Cytochrome c2+  (cytosol)

2. Acetyl-CoA:formate C-acetyltransferase, EC 2.3.1.54
   CoA + Pyruvate -> Acetyl-CoA + Formate  (cytosol)

3. Acetyl-CoA hydrolase, EC 3.1.2.1
   H2O + Acetyl-CoA -> CoA + Acetate + H+  (cytosol)

4. (S)-Malate:NADP+ oxidoreductase(oxaloacetate-decarboxylating), EC 1.1.1.38, 1.1.1.39, 1.1.1.40, 4.1.1.3
   NAD + L-Malate <-> NADH + CO2 + Pyruvate  (cytosol)

5. (S)-Malate:NADP+ oxidoreductase(oxaloacetate-decarboxylating), EC 1.1.1.38, 1.1.1.39, 1.1.1.40, 4.1.1.3
   NADP + L-Malate <-> NADPH + CO2 + Pyruvate  (cytosol)

6. (R)-Lactate:NAD+ oxidoreductase, EC 1.1.1.28
   NADH + Pyruvate + H+ -> NAD + D-Lactate  (cytosol)

7. ATP:pyruvate,orthophosphate phosphotransferase, EC 2.7.9.1
   PPi + AMP + Phosphoenolpyruvate -> ATP + Phosphate + Pyruvate + H+  (cytosol)

8. Acetyl adenylate:CoA ligase (AMP-forming), EC 6.2.1.1
   CoA + Acetyl adenylate -> AMP + Acetyl-CoA  (cytosol)

9. Acetate:CoA ligase (AMP-forming), EC 6.2.1.1
   PPi + Acetyl adenylate -> ATP + Acetate + H+  (cytosol)

10. Acetyl phosphate phosphohydrolase, EC 3.6.1.7
   H2O + Acetylphosphate -> Phosphate + Acetate + 2 H+  (cytosol)

11. Orthophosphate:oxaloacetate carboxyl-lyase (phosphorylating), EC 4.1.1.31
   H2O + CO2 + Phosphoenolpyruvate -> Phosphate + Oxaloacetate + 2 H+  (cytosol)

12. Oxaloacetate carboxy-lyase, EC 4.1.1.3
   Oxaloacetate + H+ -> CO2 + Pyruvate  (cytosol)

13. S-(2-Hydroxyacyl)glutathione hydrolase, EC 3.1.2.6
   H2O + (R)-S-Lactoylglutathione -> GSH + H+ + D-Lactate  (cytosol)

14. NTP:pyruvate O2-phosphotransferase, EC 2.7.1.40
   Phosphoenolpyruvate + NDP -> Pyruvate + NTP  (cytosol)

15. (R)-S-Lactoylglutathione methylglyoxal-lyase (isomerizing), EC 4.4.1.5
   (R)-S-Lactoylglutathione -> GSH + 2-Oxopropanal  (cytosol)